Model Exported from COBRA Toolbox (duartetorreserick/Genome-scale_metabolic_reconstruction): gluconeogenesis I
Organism: an organism or community that the file does not name
3 reactions and 9 genes.
The model file names no subsystems; reactions are grouped by the subsystem or pathway that their identifiers have in BiGG, VMH, KEGG or MetaCyc, so a group may be only a fragment of its pathway.

1. (S)-Malate:NADP+ oxidoreductase(oxaloacetate-decarboxylating), EC 1.1.1.40
   NADP+ + (S)-malate => pyruvate + NADPH + CO2  (cytosol)
   Genes: G_PHVUL.002G309600 [PHVUL.002G309600] or G_PHVUL.007G140600 [PHVUL.007G140600] or G_PHVUL.004G170800 [PHVUL.004G170800] or G_PHVUL.005G166400 [PHVUL.005G166400] or G_PHVUL.009G111500 [PHVUL.009G111500] or G_PHVUL.010G145500 [PHVUL.010G145500]

2. ATP:pyruvate,water phosphotransferase, EC 2.7.9.2
   H2O + ATP + pyruvate <=> 2 H+ + phosphate + AMP + phosphoenolpyruvate  (cytosol)

3. ATP:oxaloacetate carboxy-lyase (transphosphorylating), EC 4.1.1.49
   ATP + oxaloacetate => ADP + CO2 + phosphoenolpyruvate  (cytosol)
   Genes: G_PHVUL.003G285900 [PHVUL.003G285900] or G_PHVUL.L001678 [PHVUL.L001678] or G_PHVUL.002G139200 [PHVUL.002G139200]

Genes: G_PHVUL.002G309600, G_PHVUL.007G140600, G_PHVUL.004G170800, G_PHVUL.005G166400, G_PHVUL.009G111500, G_PHVUL.010G145500, G_PHVUL.003G285900, G_PHVUL.L001678, G_PHVUL.002G139200